Organism: Homo sapiens
Category: Metabolic

Reactions and transport:
1. NADH + Dihydroxyacetone phosphate + Hydrogen Ion => NAD + Glycerol 3-phosphate; enzyme: Glycerol-3-phosphate dehydrogenase [NAD(+)], cytoplasmic (GPD1)
2. Arachidonyl-CoA + Glycerol 3-phosphate => Coenzyme A + LPA(20:4(5Z,8Z,11Z,14Z)/0:0); enzyme: Glycerol-3-phosphate acyltransferase 1, mitochondrial (GPAM)
3. LPA(20:4(5Z,8Z,11Z,14Z)/0:0) + alpha-Linolenoyl-CoA => Coenzyme A + PA(20:4(5Z,8Z,11Z,14Z)/18:3(9Z,12Z,15Z)); enzyme: 1-acyl-sn-glycerol-3-phosphate acyltransferase alpha (AGPAT1)
4. PA(20:4(5Z,8Z,11Z,14Z)/18:3(9Z,12Z,15Z)) + Water => DG(20:4(5Z,8Z,11Z,14Z)/18:3(9Z,12Z,15Z)/0:0) + Phosphate; enzyme: Phosphatidate phosphatase LPIN1 (LPIN1)
5. DG(20:4(5Z,8Z,11Z,14Z)/18:3(9Z,12Z,15Z)/0:0) + Stearidonoyl-CoA => Coenzyme A + TG(20:4(5Z,8Z,11Z,14Z)/18:3(9Z,12Z,15Z)/18:4(6Z,9Z,12Z,15Z)); enzyme: Diacylglycerol O-acyltransferase 1 (DGAT1)

Linked pathways:
Glycolysis via Dihydroxyacetone phosphate

Proteins:
Glycerol-3-phosphate acyltransferase 1, mitochondrial (GPAM, Q9HCL2); Glycerol-3-phosphate dehydrogenase [NAD(+)], cytoplasmic (GPD1, P21695); 1-acyl-sn-glycerol-3-phosphate acyltransferase alpha (AGPAT1, Q99943); Diacylglycerol O-acyltransferase 1 (DGAT1, O75907); Phosphatidate phosphatase LPIN1 (LPIN1, Q14693)

Metabolites:
Arachidonyl-CoA; Coenzyme A; DG(20:4(5Z,8Z,11Z,14Z)/18:3(9Z,12Z,15Z)/0:0); Dihydroxyacetone phosphate; Glycerol 3-phosphate; Hydrogen Ion; LPA(20:4(5Z,8Z,11Z,14Z)/0:0); NAD; NADH; PA(20:4(5Z,8Z,11Z,14Z)/18:3(9Z,12Z,15Z)); Phosphate; Stearidonoyl-CoA; TG(20:4(5Z,8Z,11Z,14Z)/18:3(9Z,12Z,15Z)/18:4(6Z,9Z,12Z,15Z)); Water; alpha-Linolenoyl-CoA

Summary:
A triglyceride (TG, triacylglycerol, TAG, or triacylglyceride) is an ester derived from glycerol and three fatty acids. Triglycerides are the main constituents of body fat in humans and other animals, as well as vegetable fat. They are also present in the blood to enable the bidirectional transference of adipose fat and blood glucose from the liver, and are a major component of human skin oils. (Wikipedia) De novo biosynthesis of triglycerides is also known as the phosphatidic acid pathway, and it is mainly associated with the liver and adipose tissue. All membrane-localized enzymes are coloured dark green in the image. First, dihydroxyacetone phosphate (or glycerone phosphate) from glycolysis is used by the cytosolic enzyme glycerol-3-phosphate dehydrogenase [NAD(+)] to synthesize sn-glycerol 3-phosphate. Second, the mitochondrial outer membrane enzyme glycerol-3-phosphate acyltransferase esterifies an acyl-group to the sn-1 position of sn-glycerol 3-phosphate to form 1-acyl-sn-glycerol 3-phosphate (lysophosphatidic acid or LPA). The next three steps are localized to the endoplasmic reticulum membrane. The enzyme 1-acyl-sn-glycerol-3-phosphate acyltransferase converts LPA into phosphatidic acid (1,2-diacyl-sn-glycerol 3-phosphate) by esterifying an acyl-group to the sn-2 position of the glycerol backbone. Next, magnesium-dependent phosphatidate phosphatase catalyzes the conversion of phosphatidic acid into diacylglycerol. Last, the enzyme diacylglycerol O-acyltransferase synthesizes triacylglycerol from diacylglycerol and a fatty acyl-CoA.

References:
PMID 18238778, PMID 21873652, PMID 16214399, PMID 8944226, PMID 24549054, PMID 7772607, PMID 14702039, PMID 17974005

Pathway: De Novo Triacylglycerol Biosynthesis TG(20:4(5Z,8Z,11Z,14Z)/18:3(9Z,12Z,15Z)/18:4(6Z,9Z,12Z,15Z)) (SMP0024920, PW025795)